Pathway: Vitamin B6 metabolism - Bradyrhizobium genosp. L
KEGG pathway bgk00750
Organism: Bradyrhizobium genosp. L (Prokaryotes > Bacteria > Alphaproteobacteria > Bradyrhizobium)
Derived from the reference map by orthology, which does not show that the pathway is active here.
Class: Metabolism > Metabolism of cofactors and vitamins

## Pyridoxal phosphate biosynthesis, erythrose-4P => pyridoxal-P (module M00124, partly present)
1. D-Erythrose 4-phosphate <=> 4-Phospho-D-erythronate. Reaction R01825. No gene is listed for this step.
2. 4-Phospho-D-erythronate <=> 2-Oxo-3-hydroxy-4-phosphobutanoate. Reaction R04210. No gene is listed for this step.
3. 2-Oxo-3-hydroxy-4-phosphobutanoate <=> O-Phospho-4-hydroxy-L-threonine. O-Phospho-4-hydroxy-L-threonine + 2-Oxoglutarate <=> 2-Oxo-3-hydroxy-4-phosphobutanoate + L-Glutamate (R05085, EC 2.6.1.52). Catalysed by phosphoserine aminotransferase: IC762_29085.
4. O-Phospho-4-hydroxy-L-threonine => 2-Amino-3-oxo-4-phosphonooxybutyrate. O-Phospho-4-hydroxy-L-threonine + NAD+ <=> 2-Amino-3-oxo-4-phosphonooxybutyrate + NADH + H+ (R05681, EC 1.1.1.262). Catalysed by 4-hydroxythreonine-4-phosphate dehydrogenase: pdxA (IC762_15975).
5. 2-Amino-3-oxo-4-phosphonooxybutyrate => 3-Amino-2-oxopropyl phosphate. 2-Amino-3-oxo-4-phosphonooxybutyrate <=> 3-Amino-2-oxopropyl phosphate + CO2 (R07406, EC 1.1.1.262). Catalysed by 4-hydroxythreonine-4-phosphate dehydrogenase: pdxA.
6. 3-Amino-2-oxopropyl phosphate => Pyridoxine phosphate. 3-Amino-2-oxopropyl phosphate + 1-Deoxy-D-xylulose 5-phosphate <=> Pyridoxine phosphate + Orthophosphate + 2 H2O (R05838, EC 2.6.99.2). Catalysed by pyridoxine 5-phosphate synthase: IC762_20695.
7. Pyridoxine phosphate => Pyridoxal phosphate. Pyridoxine phosphate + Oxygen <=> Hydrogen peroxide + Pyridoxal phosphate (R00278, EC 1.4.3.5). Catalysed by pyridoxamine 5'-phosphate oxidase: pdxH (IC762_09500).

## Further reactions
  O-Phospho-4-hydroxy-L-threonine => 4-Hydroxy-L-threonine. O-Phospho-4-hydroxy-L-threonine + H2O <=> 4-Hydroxy-L-threonine + Orthophosphate (R05086, EC 4.2.3.1). Catalysed by threonine synthase: IC762_19385, IC762_02245, IC762_03875.
  Pyridoxal => Pyridoxal phosphate. ATP + Pyridoxal <=> ADP + Pyridoxal phosphate (R00174, EC 2.7.1.35). Catalysed by pyridoxine kinase: pdxY (IC762_16425).
  Pyridoxine <=> Pyridoxal. Pyridoxine + Oxygen <=> Pyridoxal + Hydrogen peroxide (R01711, EC 1.4.3.5). Catalysed by pyridoxamine 5'-phosphate oxidase: pdxH.
  Pyridoxine => Pyridoxine phosphate. ATP + Pyridoxine <=> ADP + Pyridoxine phosphate (R01909, EC 2.7.1.35). Catalysed by pyridoxine kinase: pdxY.
  Pyridoxamine phosphate => Pyridoxal phosphate. Pyridoxamine phosphate + H2O + Oxygen <=> Pyridoxal phosphate + Ammonia + Hydrogen peroxide (R00277, EC 1.4.3.5). Catalysed by pyridoxamine 5'-phosphate oxidase: pdxH.
  Pyridoxamine <=> Pyridoxal. Pyridoxamine + H2O + Oxygen <=> Pyridoxal + Ammonia + Hydrogen peroxide (R01710, EC 1.4.3.5). Catalysed by pyridoxamine 5'-phosphate oxidase: pdxH.
  Pyridoxamine => Pyridoxamine phosphate. ATP + Pyridoxamine <=> ADP + Pyridoxamine phosphate (R02493, EC 2.7.1.35). Catalysed by pyridoxine kinase: pdxY.
